# Cardiolipin Biosynthesis CL(i-13:0/16:0/i-19:0/a-25:0) (SMP0235603)

Organism: Homo sapiens
Category: Metabolite Pathway / Metabolic

## Reactions among these elements
1. Dihydroxyacetone phosphate + NADH => Glycerol 3-phosphate + NAD; catalysed by Glycerol-3-phosphate dehydrogenase [NAD(+)], cytoplasmic (GPD1)
2. Isotridecanoyl-CoA + Glycerol 3-phosphate => Coenzyme A + LysoPA(i-13:0/0:0); catalysed by Glycerol-3-phosphate acyltransferase (GPAM)

## Proteins
Glycerol-3-phosphate dehydrogenase [NAD(+)], cytoplasmic (GPD1, P21695); 1-Acyl-sn-glycerol-3-phosphate acyltransferase epsilon (AGPAT5, Q9NUQ2); Phosphatidate cytidylyltransferase 2 (CDS2, O95674); CDP-diacylglycerol--glycerol-3-phosphate 3-phosphatidyltransferase, mitochondrial (PGS1, Q32NB8); Phosphatidylglycerophosphatase and protein-tyrosine phosphatase 1 (PTPMT1, Q8WUK0); Cardiolipin synthase (CRLS1, Q9UJA2); Glycerol-3-phosphate acyltransferase

## Genes in the diagram
GPAM

## Metabolites
CDP-DG(i-19:0/a-25:0); Coenzyme A; Cytidine monophosphate; Cytidine triphosphate; Dihydroxyacetone phosphate; Glycerol 3-phosphate; Hydrogen Ion; Isotridecanoyl-CoA; LysoPA(i-13:0/0:0); NAD; NADH; PG(16:0/16:0); Phosphate; Pyrophosphate; Water

## Description
Cardiolipin (CL) is an important component of the inner mitochondrial membrane where it constitutes about 20% of the total lipid composition. It is essential for the optimal function of numerous enzymes that are involved in mitochondrial energy metabolism (Wikipedia). Cardiolipin biosynthesis occurs mainly in the mitochondria, but there also exists an alternative synthesis route for CDP-diacylglycerol that takes place in the endoplasmic reticulum. This second route may supplement this pathway. All membrane-localized enzymes are coloured dark green in the image. First, dihydroxyacetone phosphate (or glycerone phosphate) from glycolysis is used by the cytosolic enzyme glycerol-3-phosphate dehydrogenase [NAD(+)] to synthesize sn-glycerol 3-phosphate. Second, the mitochondrial outer membrane enzyme glycerol-3-phosphate acyltransferase esterifies an acyl-group to the sn-1 position of sn-glycerol 3-phosphate to form 1-acyl-sn-glycerol 3-phosphate (lysophosphatidic acid or LPA). Third, the enzyme 1-acyl-sn-glycerol-3-phosphate acyltransferase converts LPA into phosphatidic acid (PA or 1,2-diacyl-sn-glycerol 3-phosphate) by esterifying an acyl-group to the sn-2 position of the glycerol backbone. PA is then transferred to the inner mitochondrial membrane to continue cardiolipin synthesis. Fourth, magnesium-dependent phosphatidate cytidylyltransferase catalyzes the conversion of PA into CDP-diacylglycerol. Fifth, CDP-diacylglycerol--glycerol-3-phosphate 3-phosphatidyltransferase synthesizes phosphatidylglycerophosphate (PGP). Sixth, phosphatidylglycerophosphatase and protein-tyrosine phosphatase dephosphorylates PGP to form phosphatidylglycerol (PG). Last, cardiolipin synthase catalyzes the synthesis of cardiolipin by transferring a phosphatidyl group from a second CDP-diacylglycerol to PG. It requires a divalent metal cation cofactor.

## References
PMID 16678169, PMID 21173190, PMID 22409430, PMID 16460752, PMID 24549054, PMID 7772607, PMID 14702039, PMID 17974005